# Fatty acid metabolism - Achromobacter deleyi
KEGG pathway ady01212
Organism: Achromobacter deleyi (Prokaryotes > Bacteria > Betaproteobacteria > Achromobacter)
Derived from the reference map by orthology, which does not show that the pathway is active here.
Class: Pathway map

Fatty acid biosynthesis, elongation (module M00083, complete in this genome):
Step 1: Acetyl-[acyl-carrier protein] + Malonyl-[acyl-carrier protein] => Acetoacetyl-[acp]. Acetyl-[acyl-carrier protein] + Malonyl-[acyl-carrier protein] <=> Acetoacetyl-[acp] + CO2 + Acyl-carrier protein (R04355, EC 2.3.1.179). Catalysed by 3-oxoacyl-[acyl-carrier-protein] synthase II: fabF (HLG70_15135), HLG70_29075.
Step 2: Acetoacetyl-[acp] => (3R)-3-Hydroxybutanoyl-[acyl-carrier protein]. (3R)-3-Hydroxybutanoyl-[acyl-carrier protein] + NADP+ <=> Acetoacetyl-[acp] + NADPH + H+ (R04533, EC 1.1.1.100). Catalysed by 3-oxoacyl-[acyl-carrier protein] reductase: HLG70_00405, HLG70_00710, HLG70_03100, HLG70_07740, HLG70_08680, HLG70_10895, HLG70_11355, fabG (HLG70_15145), HLG70_17620, HLG70_17845, HLG70_23935, HLG70_24045, HLG70_25280, HLG70_26800, HLG70_26810, HLG70_26815, HLG70_27335, HLG70_29260.
Step 3: (3R)-3-Hydroxybutanoyl-[acyl-carrier protein] => But-2-enoyl-[acyl-carrier protein]. (3R)-3-Hydroxybutanoyl-[acyl-carrier protein] <=> But-2-enoyl-[acyl-carrier protein] + H2O (R04428, EC 4.2.1.59). Catalysed by 3-hydroxyacyl-[acyl-carrier-protein] dehydratase: fabZ (HLG70_09940).
Step 4: But-2-enoyl-[acyl-carrier protein] => Butyryl-[acp]. Butyryl-[acp] + NAD+ <=> But-2-enoyl-[acyl-carrier protein] + NADH + H+ (R04429, EC 1.3.1.9). Catalysed by enoyl-[acyl-carrier protein] reductase I: fabI (HLG70_18395), fabI (HLG70_28245); enoyl-[acyl-carrier protein] reductase / trans-2-enoyl-CoA reductase (NAD+): HLG70_05955. Alternatively: Butyryl-[acp] + NADP+ <=> But-2-enoyl-[acyl-carrier protein] + NADPH + H+ (R04430, EC 1.3.1.10). Catalysed by enoyl-[acyl-carrier protein] reductase I: fabI.
Step 5: Butyryl-[acp] + Malonyl-[acyl-carrier protein] => 3-Oxohexanoyl-[acp]. Butyryl-[acp] + Malonyl-[acyl-carrier protein] <=> 3-Oxohexanoyl-[acp] + CO2 + Acyl-carrier protein (R04952, EC 2.3.1.179). Catalysed by 3-oxoacyl-[acyl-carrier-protein] synthase II: fabF, HLG70_29075.
Step 6: 3-Oxohexanoyl-[acp] => (3R)-3-Hydroxyhexanoyl-[acyl-carrier protein]. (3R)-3-Hydroxyhexanoyl-[acyl-carrier protein] + NADP+ <=> 3-Oxohexanoyl-[acp] + NADPH + H+ (R04953, EC 1.1.1.100). Catalysed by 3-oxoacyl-[acyl-carrier protein] reductase: HLG70_00405, HLG70_00710, HLG70_03100, HLG70_07740, HLG70_08680, HLG70_10895, HLG70_11355, fabG, HLG70_17620, HLG70_17845, HLG70_23935, HLG70_24045, HLG70_25280, HLG70_26800, HLG70_26810, HLG70_26815, HLG70_27335, HLG70_29260.
Step 7: (3R)-3-Hydroxyhexanoyl-[acyl-carrier protein] => trans-Hex-2-enoyl-[acp]. (3R)-3-Hydroxyhexanoyl-[acyl-carrier protein] <=> trans-Hex-2-enoyl-[acp] + H2O (R04954, EC 4.2.1.59). Catalysed by 3-hydroxyacyl-[acyl-carrier-protein] dehydratase: fabZ.
Step 8: trans-Hex-2-enoyl-[acp] => Hexanoyl-[acp]. Hexanoyl-[acp] + NAD+ <=> trans-Hex-2-enoyl-[acp] + NADH + H+ (R04955, EC 1.3.1.9). Catalysed by enoyl-[acyl-carrier protein] reductase I: fabI; enoyl-[acyl-carrier protein] reductase / trans-2-enoyl-CoA reductase (NAD+): HLG70_05955. Alternatively: Hexanoyl-[acp] + NADP+ <=> trans-Hex-2-enoyl-[acp] + NADPH + H+ (R04956, EC 1.3.1.10). Catalysed by enoyl-[acyl-carrier protein] reductase I: fabI.
Step 9: Hexanoyl-[acp] + Malonyl-[acyl-carrier protein] => 3-Oxooctanoyl-[acp]. Hexanoyl-[acp] + Malonyl-[acyl-carrier protein] <=> 3-Oxooctanoyl-[acp] + CO2 + Acyl-carrier protein (R04957, EC 2.3.1.179). Catalysed by 3-oxoacyl-[acyl-carrier-protein] synthase II: fabF, HLG70_29075.
Step 10: 3-Oxooctanoyl-[acp] => (3R)-3-Hydroxyoctanoyl-[acyl-carrier protein]. (3R)-3-Hydroxyoctanoyl-[acyl-carrier protein] + NADP+ <=> 3-Oxooctanoyl-[acp] + NADPH + H+ (R04536, EC 1.1.1.100). Catalysed by 3-oxoacyl-[acyl-carrier protein] reductase: HLG70_00405, HLG70_00710, HLG70_03100, HLG70_07740, HLG70_08680, HLG70_10895, HLG70_11355, fabG, HLG70_17620, HLG70_17845, HLG70_23935, HLG70_24045, HLG70_25280, HLG70_26800, HLG70_26810, HLG70_26815, HLG70_27335, HLG70_29260.
Step 11: (3R)-3-Hydroxyoctanoyl-[acyl-carrier protein] => trans-Oct-2-enoyl-[acp]. (3R)-3-Hydroxyoctanoyl-[acyl-carrier protein] <=> trans-Oct-2-enoyl-[acp] + H2O (R04537, EC 4.2.1.59). Catalysed by 3-hydroxyacyl-[acyl-carrier-protein] dehydratase: fabZ.
Step 12: trans-Oct-2-enoyl-[acp] => Octanoyl-[acp]. Octanoyl-[acp] + NAD+ <=> trans-Oct-2-enoyl-[acp] + NADH + H+ (R04958, EC 1.3.1.9). Catalysed by enoyl-[acyl-carrier protein] reductase I: fabI; enoyl-[acyl-carrier protein] reductase / trans-2-enoyl-CoA reductase (NAD+): HLG70_05955. Alternatively: Octanoyl-[acp] + NADP+ <=> trans-Oct-2-enoyl-[acp] + NADPH + H+ (R04959, EC 1.3.1.10). Catalysed by enoyl-[acyl-carrier protein] reductase I: fabI.
Step 13: Octanoyl-[acp] + Malonyl-[acyl-carrier protein] => 3-Oxodecanoyl-[acp]. Octanoyl-[acp] + Malonyl-[acyl-carrier protein] <=> 3-Oxodecanoyl-[acp] + CO2 + Acyl-carrier protein (R04960, EC 2.3.1.179). Catalysed by 3-oxoacyl-[acyl-carrier-protein] synthase II: fabF, HLG70_29075.
Step 14: 3-Oxodecanoyl-[acp] => (3R)-3-Hydroxydecanoyl-[acyl-carrier protein]. (3R)-3-Hydroxydecanoyl-[acyl-carrier protein] + NADP+ <=> 3-Oxodecanoyl-[acp] + NADPH (R04534, EC 1.1.1.100). Catalysed by 3-oxoacyl-[acyl-carrier protein] reductase: HLG70_00405, HLG70_00710, HLG70_03100, HLG70_07740, HLG70_08680, HLG70_10895, HLG70_11355, fabG, HLG70_17620, HLG70_17845, HLG70_23935, HLG70_24045, HLG70_25280, HLG70_26800, HLG70_26810, HLG70_26815, HLG70_27335, HLG70_29260.
Step 15: (3R)-3-Hydroxydecanoyl-[acyl-carrier protein] => trans-Dec-2-enoyl-[acp]. (3R)-3-Hydroxydecanoyl-[acyl-carrier protein] <=> trans-Dec-2-enoyl-[acp] + H2O (R04535, EC 4.2.1.59). Catalysed by 3-hydroxyacyl-[acyl-carrier-protein] dehydratase: fabZ.
Step 16: trans-Dec-2-enoyl-[acp] => Decanoyl-[acp]. Decanoyl-[acp] + NAD+ <=> trans-Dec-2-enoyl-[acp] + NADH + H+ (R04961, EC 1.3.1.9). Catalysed by enoyl-[acyl-carrier protein] reductase I: fabI; enoyl-[acyl-carrier protein] reductase / trans-2-enoyl-CoA reductase (NAD+): HLG70_05955. Alternatively: Decanoyl-[acp] + NADP+ <=> trans-Dec-2-enoyl-[acp] + NADPH + H+ (R04962, EC 1.3.1.10). Catalysed by enoyl-[acyl-carrier protein] reductase I: fabI.
Step 17: Decanoyl-[acp] + Malonyl-[acyl-carrier protein] => 3-Oxododecanoyl-[acp]. Decanoyl-[acp] + Malonyl-[acyl-carrier protein] <=> 3-Oxododecanoyl-[acp] + CO2 + Acyl-carrier protein (R04963, EC 2.3.1.179). Catalysed by 3-oxoacyl-[acyl-carrier-protein] synthase II: fabF, HLG70_29075.
Step 18: 3-Oxododecanoyl-[acp] => (3R)-3-Hydroxydodecanoyl-[acyl-carrier protein]. (3R)-3-Hydroxydodecanoyl-[acyl-carrier protein] + NADP+ <=> 3-Oxododecanoyl-[acp] + NADPH + H+ (R04964, EC 1.1.1.100). Catalysed by 3-oxoacyl-[acyl-carrier protein] reductase: HLG70_00405, HLG70_00710, HLG70_03100, HLG70_07740, HLG70_08680, HLG70_10895, HLG70_11355, fabG, HLG70_17620, HLG70_17845, HLG70_23935, HLG70_24045, HLG70_25280, HLG70_26800, HLG70_26810, HLG70_26815, HLG70_27335, HLG70_29260.
Step 19: (3R)-3-Hydroxydodecanoyl-[acyl-carrier protein] => trans-Dodec-2-enoyl-[acp]. (3R)-3-Hydroxydodecanoyl-[acyl-carrier protein] <=> trans-Dodec-2-enoyl-[acp] + H2O (R04965, EC 4.2.1.59). Catalysed by 3-hydroxyacyl-[acyl-carrier-protein] dehydratase: fabZ.
Step 20: trans-Dodec-2-enoyl-[acp] => Dodecanoyl-[acyl-carrier protein]. Dodecanoyl-[acyl-carrier protein] + NAD+ <=> trans-Dodec-2-enoyl-[acp] + NADH + H+ (R04724, EC 1.3.1.9). Catalysed by enoyl-[acyl-carrier protein] reductase I: fabI; enoyl-[acyl-carrier protein] reductase / trans-2-enoyl-CoA reductase (NAD+): HLG70_05955. Alternatively: Dodecanoyl-[acyl-carrier protein] + NADP+ <=> trans-Dodec-2-enoyl-[acp] + NADPH + H+ (R04725, EC 1.3.1.10). Catalysed by enoyl-[acyl-carrier protein] reductase I: fabI.
Step 21: Dodecanoyl-[acyl-carrier protein] + Malonyl-[acyl-carrier protein] => 3-Oxotetradecanoyl-[acp]. Dodecanoyl-[acyl-carrier protein] + Malonyl-[acyl-carrier protein] <=> 3-Oxotetradecanoyl-[acp] + CO2 + Acyl-carrier protein (R04726, EC 2.3.1.179). Catalysed by 3-oxoacyl-[acyl-carrier-protein] synthase II: fabF, HLG70_29075.
Step 22: 3-Oxotetradecanoyl-[acp] => (3R)-3-Hydroxytetradecanoyl-[acyl-carrier protein]. (3R)-3-Hydroxytetradecanoyl-[acyl-carrier protein] + NADP+ <=> 3-Oxotetradecanoyl-[acp] + NADPH + H+ (R04566, EC 1.1.1.100). Catalysed by 3-oxoacyl-[acyl-carrier protein] reductase: HLG70_00405, HLG70_00710, HLG70_03100, HLG70_07740, HLG70_08680, HLG70_10895, HLG70_11355, fabG, HLG70_17620, HLG70_17845, HLG70_23935, HLG70_24045, HLG70_25280, HLG70_26800, HLG70_26810, HLG70_26815, HLG70_27335, HLG70_29260.
Step 23: (3R)-3-Hydroxytetradecanoyl-[acyl-carrier protein] => trans-Tetradec-2-enoyl-[acp]. (3R)-3-Hydroxytetradecanoyl-[acyl-carrier protein] <=> trans-Tetradec-2-enoyl-[acp] + H2O (R04568, EC 4.2.1.59). Catalysed by 3-hydroxyacyl-[acyl-carrier-protein] dehydratase: fabZ.
Step 24: trans-Tetradec-2-enoyl-[acp] => Tetradecanoyl-[acp]. Tetradecanoyl-[acp] + NAD+ <=> trans-Tetradec-2-enoyl-[acp] + NADH + H+ (R04966, EC 1.3.1.9). Catalysed by enoyl-[acyl-carrier protein] reductase I: fabI; enoyl-[acyl-carrier protein] reductase / trans-2-enoyl-CoA reductase (NAD+): HLG70_05955. Alternatively: Tetradecanoyl-[acp] + NADP+ <=> trans-Tetradec-2-enoyl-[acp] + NADPH + H+ (R04967, EC 1.3.1.10). Catalysed by enoyl-[acyl-carrier protein] reductase I: fabI.
Step 25: Tetradecanoyl-[acp] + Malonyl-[acyl-carrier protein] => 3-Oxohexadecanoyl-[acp]. Tetradecanoyl-[acp] + Malonyl-[acyl-carrier protein] <=> 3-Oxohexadecanoyl-[acp] + CO2 + Acyl-carrier protein (R04968, EC 2.3.1.179). Catalysed by 3-oxoacyl-[acyl-carrier-protein] synthase II: fabF, HLG70_29075.
Step 26: 3-Oxohexadecanoyl-[acp] => (3R)-3-Hydroxypalmitoyl-[acyl-carrier protein]. (3R)-3-Hydroxypalmitoyl-[acyl-carrier protein] + NADP+ <=> 3-Oxohexadecanoyl-[acp] + NADPH + H+ (R04543, EC 1.1.1.100). Catalysed by 3-oxoacyl-[acyl-carrier protein] reductase: HLG70_00405, HLG70_00710, HLG70_03100, HLG70_07740, HLG70_08680, HLG70_10895, HLG70_11355, fabG, HLG70_17620, HLG70_17845, HLG70_23935, HLG70_24045, HLG70_25280, HLG70_26800, HLG70_26810, HLG70_26815, HLG70_27335, HLG70_29260.
Step 27: (3R)-3-Hydroxypalmitoyl-[acyl-carrier protein] => trans-Hexadec-2-enoyl-[acp]. (3R)-3-Hydroxypalmitoyl-[acyl-carrier protein] <=> trans-Hexadec-2-enoyl-[acp] + H2O (R04544, EC 4.2.1.59). Catalysed by 3-hydroxyacyl-[acyl-carrier-protein] dehydratase: fabZ.
Step 28: trans-Hexadec-2-enoyl-[acp] => Hexadecanoyl-[acp]. Hexadecanoyl-[acp] + NAD+ <=> trans-Hexadec-2-enoyl-[acp] + NADH + H+ (R04969, EC 1.3.1.9). Catalysed by enoyl-[acyl-carrier protein] reductase I: fabI; enoyl-[acyl-carrier protein] reductase / trans-2-enoyl-CoA reductase (NAD+): HLG70_05955. Alternatively: Hexadecanoyl-[acp] + NADP+ <=> trans-Hexadec-2-enoyl-[acp] + NADPH + H+ (R04970, EC 1.3.1.10). Catalysed by enoyl-[acyl-carrier protein] reductase I: fabI.

beta-Oxidation (module M00087, complete in this genome):
Step 1: Palmitoyl-CoA => trans-Hexadec-2-enoyl-CoA. Palmitoyl-CoA + FAD <=> trans-Hexadec-2-enoyl-CoA + FADH2 (R01279, EC 1.3.8.7, 1.3.99.-). Catalysed by acyl-CoA dehydrogenase: HLG70_06180, HLG70_10060, HLG70_10780, HLG70_19155; acyl-CoA dehydrogenase: HLG70_01745, HLG70_17495.
Step 2: trans-Hexadec-2-enoyl-CoA <=> (S)-3-Hydroxyhexadecanoyl-CoA. (S)-3-Hydroxyhexadecanoyl-CoA <=> trans-Hexadec-2-enoyl-CoA + H2O (R04738, EC 4.2.1.17). Catalysed by enoyl-CoA hydratase: HLG70_19890; 3-hydroxyacyl-CoA dehydrogenase / enoyl-CoA hydratase / 3-hydroxybutyryl-CoA epimerase: HLG70_01735.
Step 3: (S)-3-Hydroxyhexadecanoyl-CoA <=> 3-Oxopalmitoyl-CoA. (S)-3-Hydroxyhexadecanoyl-CoA + NAD+ <=> 3-Oxopalmitoyl-CoA + NADH + H+ (R04737, EC 1.1.1.35). Catalysed by 3-hydroxyacyl-CoA dehydrogenase / enoyl-CoA hydratase / 3-hydroxybutyryl-CoA epimerase: HLG70_01735; 3-hydroxyacyl-CoA dehydrogenase: HLG70_00500, HLG70_00965, HLG70_01725, HLG70_04870, HLG70_15390.
Step 4: 3-Oxopalmitoyl-CoA <=> Tetradecanoyl-CoA + Acetyl-CoA. Tetradecanoyl-CoA + Acetyl-CoA <=> CoA + 3-Oxopalmitoyl-CoA (R03991, EC 2.3.1.16). Catalysed by acetyl-CoA acyltransferase: HLG70_01720, HLG70_03885.
Step 5: Tetradecanoyl-CoA => trans-Tetradec-2-enoyl-CoA. Tetradecanoyl-CoA + FAD <=> trans-Tetradec-2-enoyl-CoA + FADH2 (R03990, EC 1.3.8.7, 1.3.99.-). Catalysed by acyl-CoA dehydrogenase: HLG70_06180, HLG70_10060, HLG70_10780, HLG70_19155; acyl-CoA dehydrogenase: HLG70_01745, HLG70_17495.
Step 6: trans-Tetradec-2-enoyl-CoA <=> (S)-3-Hydroxytetradecanoyl-CoA. (S)-3-Hydroxytetradecanoyl-CoA <=> trans-Tetradec-2-enoyl-CoA + H2O (R04740, EC 4.2.1.17). Catalysed by enoyl-CoA hydratase: HLG70_19890; 3-hydroxyacyl-CoA dehydrogenase / enoyl-CoA hydratase / 3-hydroxybutyryl-CoA epimerase: HLG70_01735.
Step 7: (S)-3-Hydroxytetradecanoyl-CoA <=> 3-Oxotetradecanoyl-CoA. (S)-3-Hydroxytetradecanoyl-CoA + NAD+ <=> 3-Oxotetradecanoyl-CoA + NADH (R04739, EC 1.1.1.35). Catalysed by 3-hydroxyacyl-CoA dehydrogenase / enoyl-CoA hydratase / 3-hydroxybutyryl-CoA epimerase: HLG70_01735; 3-hydroxyacyl-CoA dehydrogenase: HLG70_00500, HLG70_00965, HLG70_01725, HLG70_04870, HLG70_15390.
Step 8: 3-Oxotetradecanoyl-CoA <=> Lauroyl-CoA + Acetyl-CoA. Lauroyl-CoA + Acetyl-CoA <=> CoA + 3-Oxotetradecanoyl-CoA (R03858, EC 2.3.1.16). Catalysed by acetyl-CoA acyltransferase: HLG70_01720, HLG70_03885.
Step 9: Lauroyl-CoA => 2-trans-Dodecenoyl-CoA. Lauroyl-CoA + FAD <=> 2-trans-Dodecenoyl-CoA + FADH2 (R03857, EC 1.3.8.7, 1.3.99.-). Catalysed by acyl-CoA dehydrogenase: HLG70_06180, HLG70_10060, HLG70_10780, HLG70_19155; acyl-CoA dehydrogenase: HLG70_01745, HLG70_17495.
Step 10: 2-trans-Dodecenoyl-CoA <=> (S)-3-Hydroxydodecanoyl-CoA. (S)-3-Hydroxydodecanoyl-CoA <=> 2-trans-Dodecenoyl-CoA + H2O (R04170, EC 4.2.1.17). Catalysed by enoyl-CoA hydratase: HLG70_19890; 3-hydroxyacyl-CoA dehydrogenase / enoyl-CoA hydratase / 3-hydroxybutyryl-CoA epimerase: HLG70_01735.
Step 11: (S)-3-Hydroxydodecanoyl-CoA <=> 3-Oxododecanoyl-CoA. (S)-3-Hydroxydodecanoyl-CoA + NAD+ <=> 3-Oxododecanoyl-CoA + NADH + H+ (R04741, EC 1.1.1.35). Catalysed by 3-hydroxyacyl-CoA dehydrogenase / enoyl-CoA hydratase / 3-hydroxybutyryl-CoA epimerase: HLG70_01735; 3-hydroxyacyl-CoA dehydrogenase: HLG70_00500, HLG70_00965, HLG70_01725, HLG70_04870, HLG70_15390.
Step 12: 3-Oxododecanoyl-CoA <=> Decanoyl-CoA + Acetyl-CoA. Decanoyl-CoA + Acetyl-CoA <=> CoA + 3-Oxododecanoyl-CoA (R04742, EC 2.3.1.16). Catalysed by acetyl-CoA acyltransferase: HLG70_01720, HLG70_03885.
Step 13: Decanoyl-CoA => trans-Dec-2-enoyl-CoA. Decanoyl-CoA + FAD <=> trans-Dec-2-enoyl-CoA + FADH2 (R04754, EC 1.3.8.7, 1.3.99.-). Catalysed by acyl-CoA dehydrogenase: HLG70_06180, HLG70_10060, HLG70_10780, HLG70_19155; acyl-CoA dehydrogenase: HLG70_01745, HLG70_17495.
Step 14: trans-Dec-2-enoyl-CoA <=> (S)-Hydroxydecanoyl-CoA. (S)-Hydroxydecanoyl-CoA <=> trans-Dec-2-enoyl-CoA + H2O (R04744, EC 4.2.1.17). Catalysed by enoyl-CoA hydratase: HLG70_19890; 3-hydroxyacyl-CoA dehydrogenase / enoyl-CoA hydratase / 3-hydroxybutyryl-CoA epimerase: HLG70_01735.
Step 15: (S)-Hydroxydecanoyl-CoA <=> 3-Oxodecanoyl-CoA. (S)-Hydroxydecanoyl-CoA + NAD+ <=> 3-Oxodecanoyl-CoA + NADH + H+ (R04743, EC 1.1.1.35). Catalysed by 3-hydroxyacyl-CoA dehydrogenase: HLG70_00500, HLG70_00965, HLG70_01725, HLG70_04870, HLG70_15390.
Step 16: 3-Oxodecanoyl-CoA <=> Octanoyl-CoA + Acetyl-CoA. Octanoyl-CoA + Acetyl-CoA <=> CoA + 3-Oxodecanoyl-CoA (R03778, EC 2.3.1.16). Catalysed by acetyl-CoA acyltransferase: HLG70_01720, HLG70_03885.
Step 17: Octanoyl-CoA => trans-Oct-2-enoyl-CoA. Octanoyl-CoA + FAD <=> trans-Oct-2-enoyl-CoA + FADH2 (R03777, EC 1.3.8.7, 1.3.99.-). Catalysed by acyl-CoA dehydrogenase: HLG70_06180, HLG70_10060, HLG70_10780, HLG70_19155; acyl-CoA dehydrogenase: HLG70_01745, HLG70_17495.
Step 18: trans-Oct-2-enoyl-CoA <=> (S)-3-Hydroxyoctanoyl-CoA. (S)-3-Hydroxyoctanoyl-CoA <=> trans-Oct-2-enoyl-CoA + H2O (R04746, EC 4.2.1.17). Catalysed by enoyl-CoA hydratase: HLG70_19890; 3-hydroxyacyl-CoA dehydrogenase / enoyl-CoA hydratase / 3-hydroxybutyryl-CoA epimerase: HLG70_01735.
Step 19: (S)-3-Hydroxyoctanoyl-CoA <=> 3-Oxooctanoyl-CoA. (S)-3-Hydroxyoctanoyl-CoA + NAD+ <=> 3-Oxooctanoyl-CoA + NADH + H+ (R04745, EC 1.1.1.35). Catalysed by 3-hydroxyacyl-CoA dehydrogenase / enoyl-CoA hydratase / 3-hydroxybutyryl-CoA epimerase: HLG70_01735; 3-hydroxyacyl-CoA dehydrogenase: HLG70_00500, HLG70_00965, HLG70_01725, HLG70_04870, HLG70_15390.
Step 20: 3-Oxooctanoyl-CoA <=> Hexanoyl-CoA + Acetyl-CoA. Hexanoyl-CoA + Acetyl-CoA <=> CoA + 3-Oxooctanoyl-CoA (R04747, EC 2.3.1.16). Catalysed by acetyl-CoA acyltransferase: HLG70_01720, HLG70_03885.
Step 21: Hexanoyl-CoA => trans-Hex-2-enoyl-CoA. Hexanoyl-CoA + FAD <=> trans-Hex-2-enoyl-CoA + FADH2 (R04751, EC 1.3.8.1, 1.3.8.7, 1.3.99.-). Catalysed by butyryl-CoA dehydrogenase: HLG70_05640; acyl-CoA dehydrogenase: HLG70_06180, HLG70_10060, HLG70_10780, HLG70_19155; acyl-CoA dehydrogenase: HLG70_01745, HLG70_17495.
Step 22: trans-Hex-2-enoyl-CoA <=> (S)-Hydroxyhexanoyl-CoA. (S)-Hydroxyhexanoyl-CoA <=> trans-Hex-2-enoyl-CoA + H2O (R04749, EC 4.2.1.17). Catalysed by enoyl-CoA hydratase: HLG70_19890; 3-hydroxyacyl-CoA dehydrogenase / enoyl-CoA hydratase / 3-hydroxybutyryl-CoA epimerase: HLG70_01735.
Step 23: (S)-Hydroxyhexanoyl-CoA <=> 3-Oxohexanoyl-CoA. (S)-Hydroxyhexanoyl-CoA + NAD+ <=> 3-Oxohexanoyl-CoA + NADH + H+ (R04748, EC 1.1.1.35). Catalysed by 3-hydroxyacyl-CoA dehydrogenase / enoyl-CoA hydratase / 3-hydroxybutyryl-CoA epimerase: HLG70_01735; 3-hydroxyacyl-CoA dehydrogenase: HLG70_00500, HLG70_00965, HLG70_01725, HLG70_04870, HLG70_15390.
Step 24: 3-Oxohexanoyl-CoA <=> Butanoyl-CoA + Acetyl-CoA. Acetyl-CoA + Butanoyl-CoA <=> CoA + 3-Oxohexanoyl-CoA (R01177, EC 2.3.1.16, 2.3.1.9). Catalysed by acetyl-CoA C-acetyltransferase: HLG70_01740, HLG70_02055, HLG70_04865, HLG70_11595, HLG70_21245; acetyl-CoA acyltransferase: HLG70_01720, HLG70_03885.
Step 25: Butanoyl-CoA <=> Crotonoyl-CoA. Butanoyl-CoA + FAD <=> FADH2 + Crotonoyl-CoA (R01175, EC 1.3.8.1, 1.3.8.7, 1.3.99.-). Catalysed by butyryl-CoA dehydrogenase: HLG70_05640; acyl-CoA dehydrogenase: HLG70_06180, HLG70_10060, HLG70_10780, HLG70_19155; acyl-CoA dehydrogenase: HLG70_01745, HLG70_17495.
Step 26: Crotonoyl-CoA <=> (S)-3-Hydroxybutanoyl-CoA. (S)-3-Hydroxybutanoyl-CoA <=> Crotonoyl-CoA + H2O (R03026, EC 4.2.1.17). Catalysed by enoyl-CoA hydratase: HLG70_19890; 3-hydroxyacyl-CoA dehydrogenase / enoyl-CoA hydratase / 3-hydroxybutyryl-CoA epimerase: HLG70_01735.
Step 27: (S)-3-Hydroxybutanoyl-CoA <=> Acetoacetyl-CoA. (S)-3-Hydroxybutanoyl-CoA + NAD+ <=> Acetoacetyl-CoA + NADH + H+ (R01975, EC 1.1.1.35). Catalysed by 3-hydroxyacyl-CoA dehydrogenase / enoyl-CoA hydratase / 3-hydroxybutyryl-CoA epimerase: HLG70_01735; 3-hydroxyacyl-CoA dehydrogenase: HLG70_00500, HLG70_00965, HLG70_01725, HLG70_04870, HLG70_15390.
Step 28: Acetoacetyl-CoA <=> Acetyl-CoA. 2 Acetyl-CoA <=> CoA + Acetoacetyl-CoA (R00238, EC 2.3.1.16, 2.3.1.9). Catalysed by acetyl-CoA C-acetyltransferase: HLG70_01740, HLG70_02055, HLG70_04865, HLG70_11595, HLG70_21245; acetyl-CoA acyltransferase: HLG70_01720, HLG70_03885.

Fatty acid biosynthesis, initiation (module M00082, complete in this genome):
Step 1: Acetyl-CoA => Malonyl-CoA. ATP + Acetyl-CoA + HCO3- <=> ADP + Orthophosphate + Malonyl-CoA (R00742, EC 6.4.1.2). Catalysed by acetyl-CoA carboxylase, biotin carboxylase subunit: HLG70_15400, accC (HLG70_18965); acetyl-CoA carboxylase carboxyl transferase subunit alpha: HLG70_01445; acetyl-CoA carboxylase carboxyl transferase subunit beta: HLG70_15220; acetyl-CoA carboxylase biotin carboxyl carrier protein: HLG70_18970.
Step 2: Malonyl-CoA => Malonyl-[acyl-carrier protein]. Malonyl-CoA + Acyl-carrier protein <=> CoA + Malonyl-[acyl-carrier protein] (R01626, EC 2.3.1.39). Catalysed by [acyl-carrier-protein] S-malonyltransferase: fabD (HLG70_15150).
Step 3: From the substrate of step 1: Acetyl-CoA => Acetyl-[acyl-carrier protein]. Reaction R01624. No gene is listed for this step.
Step 4: Acetyl-[acyl-carrier protein] + Malonyl-[acyl-carrier protein] => Acetoacetyl-[acp]. Reaction R04355 (fabF, HLG70_29075), as in step 1 of module M00083.
  Alternative to steps 3-4: Acetyl-CoA + Malonyl-[acyl-carrier protein] => Acetoacetyl-[acp]. Acetyl-CoA + Malonyl-[acyl-carrier protein] <=> Acetoacetyl-[acp] + CoA + CO2 (R10707, EC 2.3.1.180). Catalysed by 3-oxoacyl-[acyl-carrier-protein] synthase III: HLG70_15155, HLG70_22385.

Further reactions:
  Hexadecanoic acid => Palmitoyl-CoA. ATP + Hexadecanoic acid + CoA <=> AMP + Palmitoyl-CoA + Diphosphate (R01280, EC 6.2.1.3). Catalysed by long-chain-fatty-acid---CoA ligase: HLG70_01705, HLG70_01970, HLG70_03880, HLG70_17395, HLG70_17800, HLG70_23005.
  Hexadecanoyl-[acp] => 3-Oxostearoyl-[acp]. Hexadecanoyl-[acp] + Malonyl-[acyl-carrier protein] <=> 3-Oxostearoyl-[acp] + Acyl-carrier protein + CO2 (R07762, EC 2.3.1.179). Catalysed by 3-oxoacyl-[acyl-carrier-protein] synthase II: fabF, HLG70_29075.
  3-Oxostearoyl-[acp] => (3R)-3-Hydroxyoctadecanoyl-[acyl-carrier protein]. 3-Oxostearoyl-[acp] + NADPH + H+ <=> (3R)-3-Hydroxyoctadecanoyl-[acyl-carrier protein] + NADP+ (R07763, EC 1.1.1.100). Catalysed by 3-oxoacyl-[acyl-carrier protein] reductase: HLG70_00405, HLG70_00710, HLG70_03100, HLG70_07740, HLG70_08680, HLG70_10895, HLG70_11355, fabG, HLG70_17620, HLG70_17845, HLG70_23935, HLG70_24045, HLG70_25280, HLG70_26800, HLG70_26810, HLG70_26815, HLG70_27335, HLG70_29260.
  (3R)-3-Hydroxyoctadecanoyl-[acyl-carrier protein] => (2E)-Octadecenoyl-[acp]. (3R)-3-Hydroxyoctadecanoyl-[acyl-carrier protein] <=> (2E)-Octadecenoyl-[acp] + H2O (R07764, EC 2.3.1.-, 4.2.1.-). Catalysed by 3-hydroxyacyl-[acyl-carrier-protein] dehydratase: fabZ.
  (2E)-Octadecenoyl-[acp] => Octadecanoyl-[acyl-carrier protein]. (2E)-Octadecenoyl-[acp] + NADH + H+ <=> Octadecanoyl-[acyl-carrier protein] + NAD+ (R07765, EC 1.3.1.9). Catalysed by enoyl-[acyl-carrier protein] reductase I: fabI.
  Links Stearoyl-CoA and Oleoyl-CoA. Stearoyl-CoA + 2 Ferrocytochrome b5 + Oxygen + 2 H+ <=> Oleoyl-CoA + 2 Ferricytochrome b5 + 2 H2O (R02222, EC 1.14.19.1). Catalysed by stearoyl-CoA desaturase (Delta-9 desaturase): HLG70_03525, HLG70_11045.

Modules complete in this genome:
  beta-Oxidation, acyl-CoA synthesis (M00086)
  Fatty acid biosynthesis, initiation (M00082)
  Fatty acid biosynthesis, elongation (M00083)
  beta-Oxidation (M00087)
